pcSecKmarx_NG (edkerk/pcSecYeastSpecies): Reactions with no subsystem (part 84 of 119)
Organism: an organism or community that the file does not name
17609 reactions and 738 genes.

15508. r_KLMA_20657_peptide_translation
   1669 ATP + 3338 H2O + 1669 GTP + 51 Val-tRNA(Val) + 56 Ile-tRNA(Ile) + 89 Leu-tRNA(Leu) + 17 Trp-tRNA(Trp) + 12 Met-tRNA(Met) + 6 Cys-tRNA(Cys) + 29 His-tRNA(His) + 38 Tyr-tRNA(Tyr) + 68 Ala-tRNA(Ala) + 25 Asn-tRNA(Asn) + 21 Gln-tRNA(Gln) + 53 Gly-tRNA(Gly) + 56 Lys-tRNA(Lys) + 51 Phe-tRNA(Phe) + 38 Pro-tRNA(Pro) + 64 Ser-tRNA(Ser) + 42 Thr-tRNA(Thr) + 44 Asp-tRNA(Asp) + 26 s_0428 + 48 s_0748 → 3338 H+ + 1669 ADP + 3338 phosphate + 1669 GDP + 51 tRNA(Val), cytoplasmic + 56 tRNA(Ile), cytoplasmic + 89 tRNA(Leu), cytoplasmic + 17 tRNA(Trp), cytoplasmic + 12 tRNA(Met), cytoplasmic + 6 tRNA(Cys), cytoplasmic + 29 tRNA(His), cytoplasmic + 38 tRNA(Tyr), cytoplasmic + 68 tRNA(Ala), cytoplasmic + 25 tRNA(Asn), cytoplasmic + 21 tRNA(Gln), cytoplasmic + 53 tRNA(Gly), cytoplasmic + 56 tRNA(Lys), cytoplasmic + 51 tRNA(Phe), cytoplasmic + 38 tRNA(Pro), cytoplasmic + 64 tRNA(Ser), cytoplasmic + 42 tRNA(Thr), cytoplasmic + 44 tRNA(Asp), cytoplasmic + KLMA 20657 peptide + 26 s_1583 + 48 s_1591  (cytoplasm)

15509. r_KLMA_20665_peptide_translation
   1051 ATP + 2102 H2O + 1051 GTP + 36 Val-tRNA(Val) + 35 Ile-tRNA(Ile) + 59 Leu-tRNA(Leu) + 8 Met-tRNA(Met) + 8 Cys-tRNA(Cys) + 7 His-tRNA(His) + 29 Tyr-tRNA(Tyr) + 21 Ala-tRNA(Ala) + 32 Asn-tRNA(Asn) + 13 Gln-tRNA(Gln) + 29 Gly-tRNA(Gly) + 32 Lys-tRNA(Lys) + 22 Phe-tRNA(Phe) + 17 Pro-tRNA(Pro) + 46 Ser-tRNA(Ser) + 25 Thr-tRNA(Thr) + 37 Asp-tRNA(Asp) + 33 s_0428 + 36 s_0748 → 2102 H+ + 1051 ADP + 2102 phosphate + 1051 GDP + 36 tRNA(Val), cytoplasmic + 35 tRNA(Ile), cytoplasmic + 59 tRNA(Leu), cytoplasmic + 8 tRNA(Met), cytoplasmic + 8 tRNA(Cys), cytoplasmic + 7 tRNA(His), cytoplasmic + 29 tRNA(Tyr), cytoplasmic + 21 tRNA(Ala), cytoplasmic + 32 tRNA(Asn), cytoplasmic + 13 tRNA(Gln), cytoplasmic + 29 tRNA(Gly), cytoplasmic + 32 tRNA(Lys), cytoplasmic + 22 tRNA(Phe), cytoplasmic + 17 tRNA(Pro), cytoplasmic + 46 tRNA(Ser), cytoplasmic + 25 tRNA(Thr), cytoplasmic + 37 tRNA(Asp), cytoplasmic + KLMA 20665 peptide + 33 s_1583 + 36 s_1591  (cytoplasm)

15510. r_KLMA_20672_peptide_translation
   1009 ATP + 2018 H2O + 1009 GTP + 48 Val-tRNA(Val) + 32 Ile-tRNA(Ile) + 38 Leu-tRNA(Leu) + 7 Trp-tRNA(Trp) + 9 Met-tRNA(Met) + 8 Cys-tRNA(Cys) + 8 His-tRNA(His) + 18 Tyr-tRNA(Tyr) + 40 Ala-tRNA(Ala) + 25 Asn-tRNA(Asn) + 21 Gln-tRNA(Gln) + 46 Gly-tRNA(Gly) + 34 Lys-tRNA(Lys) + 23 Phe-tRNA(Phe) + 23 Pro-tRNA(Pro) + 31 Ser-tRNA(Ser) + 30 Thr-tRNA(Thr) + 25 Asp-tRNA(Asp) + 8 s_0428 + 30 s_0748 → 2018 H+ + 1009 ADP + 2018 phosphate + 1009 GDP + 48 tRNA(Val), cytoplasmic + 32 tRNA(Ile), cytoplasmic + 38 tRNA(Leu), cytoplasmic + 7 tRNA(Trp), cytoplasmic + 9 tRNA(Met), cytoplasmic + 8 tRNA(Cys), cytoplasmic + 8 tRNA(His), cytoplasmic + 18 tRNA(Tyr), cytoplasmic + 40 tRNA(Ala), cytoplasmic + 25 tRNA(Asn), cytoplasmic + 21 tRNA(Gln), cytoplasmic + 46 tRNA(Gly), cytoplasmic + 34 tRNA(Lys), cytoplasmic + 23 tRNA(Phe), cytoplasmic + 23 tRNA(Pro), cytoplasmic + 31 tRNA(Ser), cytoplasmic + 30 tRNA(Thr), cytoplasmic + 25 tRNA(Asp), cytoplasmic + KLMA 20672 peptide + 8 s_1583 + 30 s_1591  (cytoplasm)

15511. r_KLMA_20673_peptide_translation
   1005 ATP + 2010 H2O + 1005 GTP + 35 Val-tRNA(Val) + 36 Ile-tRNA(Ile) + 37 Leu-tRNA(Leu) + 6 Trp-tRNA(Trp) + 7 Met-tRNA(Met) + 6 Cys-tRNA(Cys) + 7 His-tRNA(His) + 19 Tyr-tRNA(Tyr) + 47 Ala-tRNA(Ala) + 25 Asn-tRNA(Asn) + 21 Gln-tRNA(Gln) + 38 Gly-tRNA(Gly) + 33 Lys-tRNA(Lys) + 28 Phe-tRNA(Phe) + 25 Pro-tRNA(Pro) + 44 Ser-tRNA(Ser) + 23 Thr-tRNA(Thr) + 24 Asp-tRNA(Asp) + 9 s_0428 + 32 s_0748 → 2010 H+ + 1005 ADP + 2010 phosphate + 1005 GDP + 35 tRNA(Val), cytoplasmic + 36 tRNA(Ile), cytoplasmic + 37 tRNA(Leu), cytoplasmic + 6 tRNA(Trp), cytoplasmic + 7 tRNA(Met), cytoplasmic + 6 tRNA(Cys), cytoplasmic + 7 tRNA(His), cytoplasmic + 19 tRNA(Tyr), cytoplasmic + 47 tRNA(Ala), cytoplasmic + 25 tRNA(Asn), cytoplasmic + 21 tRNA(Gln), cytoplasmic + 38 tRNA(Gly), cytoplasmic + 33 tRNA(Lys), cytoplasmic + 28 tRNA(Phe), cytoplasmic + 25 tRNA(Pro), cytoplasmic + 44 tRNA(Ser), cytoplasmic + 23 tRNA(Thr), cytoplasmic + 24 tRNA(Asp), cytoplasmic + KLMA 20673 peptide + 9 s_1583 + 32 s_1591  (cytoplasm)

15512. r_KLMA_20679_peptide_translation
   1685 ATP + 3370 H2O + 1685 GTP + 44 Val-tRNA(Val) + 56 Ile-tRNA(Ile) + 61 Leu-tRNA(Leu) + 7 Trp-tRNA(Trp) + 17 Met-tRNA(Met) + 4 Cys-tRNA(Cys) + 22 His-tRNA(His) + 22 Tyr-tRNA(Tyr) + 43 Ala-tRNA(Ala) + 46 Asn-tRNA(Asn) + 22 Gln-tRNA(Gln) + 38 Gly-tRNA(Gly) + 55 Lys-tRNA(Lys) + 23 Phe-tRNA(Phe) + 51 Pro-tRNA(Pro) + 91 Ser-tRNA(Ser) + 55 Thr-tRNA(Thr) + 83 Asp-tRNA(Asp) + 37 s_0428 + 65 s_0748 → 3370 H+ + 1685 ADP + 3370 phosphate + 1685 GDP + 44 tRNA(Val), cytoplasmic + 56 tRNA(Ile), cytoplasmic + 61 tRNA(Leu), cytoplasmic + 7 tRNA(Trp), cytoplasmic + 17 tRNA(Met), cytoplasmic + 4 tRNA(Cys), cytoplasmic + 22 tRNA(His), cytoplasmic + 22 tRNA(Tyr), cytoplasmic + 43 tRNA(Ala), cytoplasmic + 46 tRNA(Asn), cytoplasmic + 22 tRNA(Gln), cytoplasmic + 38 tRNA(Gly), cytoplasmic + 55 tRNA(Lys), cytoplasmic + 23 tRNA(Phe), cytoplasmic + 51 tRNA(Pro), cytoplasmic + 91 tRNA(Ser), cytoplasmic + 55 tRNA(Thr), cytoplasmic + 83 tRNA(Asp), cytoplasmic + KLMA 20679 peptide + 37 s_1583 + 65 s_1591  (cytoplasm)

15513. r_KLMA_20681_peptide_translation
   1259 ATP + 2518 H2O + 1259 GTP + 39 Val-tRNA(Val) + 55 Ile-tRNA(Ile) + 76 Leu-tRNA(Leu) + 3 Trp-tRNA(Trp) + 7 Met-tRNA(Met) + 13 Cys-tRNA(Cys) + 10 His-tRNA(His) + 14 Tyr-tRNA(Tyr) + 40 Ala-tRNA(Ala) + 26 Asn-tRNA(Asn) + 17 Gln-tRNA(Gln) + 49 Gly-tRNA(Gly) + 19 Lys-tRNA(Lys) + 43 Phe-tRNA(Phe) + 43 Pro-tRNA(Pro) + 62 Ser-tRNA(Ser) + 40 Thr-tRNA(Thr) + 28 Asp-tRNA(Asp) + 25 s_0428 + 20 s_0748 → 2518 H+ + 1259 ADP + 2518 phosphate + 1259 GDP + 39 tRNA(Val), cytoplasmic + 55 tRNA(Ile), cytoplasmic + 76 tRNA(Leu), cytoplasmic + 3 tRNA(Trp), cytoplasmic + 7 tRNA(Met), cytoplasmic + 13 tRNA(Cys), cytoplasmic + 10 tRNA(His), cytoplasmic + 14 tRNA(Tyr), cytoplasmic + 40 tRNA(Ala), cytoplasmic + 26 tRNA(Asn), cytoplasmic + 17 tRNA(Gln), cytoplasmic + 49 tRNA(Gly), cytoplasmic + 19 tRNA(Lys), cytoplasmic + 43 tRNA(Phe), cytoplasmic + 43 tRNA(Pro), cytoplasmic + 62 tRNA(Ser), cytoplasmic + 40 tRNA(Thr), cytoplasmic + 28 tRNA(Asp), cytoplasmic + KLMA 20681 peptide + 25 s_1583 + 20 s_1591  (cytoplasm)

15514. r_KLMA_20687_peptide_translation
   807 ATP + 1614 H2O + 807 GTP + 20 Val-tRNA(Val) + 35 Ile-tRNA(Ile) + 64 Leu-tRNA(Leu) + 9 Trp-tRNA(Trp) + 8 Met-tRNA(Met) + 7 Cys-tRNA(Cys) + 9 His-tRNA(His) + 24 Tyr-tRNA(Tyr) + 26 Ala-tRNA(Ala) + 20 Asn-tRNA(Asn) + 10 Gln-tRNA(Gln) + 17 Gly-tRNA(Gly) + 20 Lys-tRNA(Lys) + 41 Phe-tRNA(Phe) + 14 Pro-tRNA(Pro) + 22 Ser-tRNA(Ser) + 21 Thr-tRNA(Thr) + 12 Asp-tRNA(Asp) + 13 s_0428 + 11 s_0748 → 1614 H+ + 807 ADP + 1614 phosphate + 807 GDP + 20 tRNA(Val), cytoplasmic + 35 tRNA(Ile), cytoplasmic + 64 tRNA(Leu), cytoplasmic + 9 tRNA(Trp), cytoplasmic + 8 tRNA(Met), cytoplasmic + 7 tRNA(Cys), cytoplasmic + 9 tRNA(His), cytoplasmic + 24 tRNA(Tyr), cytoplasmic + 26 tRNA(Ala), cytoplasmic + 20 tRNA(Asn), cytoplasmic + 10 tRNA(Gln), cytoplasmic + 17 tRNA(Gly), cytoplasmic + 20 tRNA(Lys), cytoplasmic + 41 tRNA(Phe), cytoplasmic + 14 tRNA(Pro), cytoplasmic + 22 tRNA(Ser), cytoplasmic + 21 tRNA(Thr), cytoplasmic + 12 tRNA(Asp), cytoplasmic + KLMA 20687 peptide + 13 s_1583 + 11 s_1591  (cytoplasm)

15515. r_KLMA_20690_peptide_translation
   1187 ATP + 2374 H2O + 1187 GTP + 55 Val-tRNA(Val) + 37 Ile-tRNA(Ile) + 77 Leu-tRNA(Leu) + 5 Trp-tRNA(Trp) + 8 Met-tRNA(Met) + 8 Cys-tRNA(Cys) + 10 His-tRNA(His) + 19 Tyr-tRNA(Tyr) + 48 Ala-tRNA(Ala) + 39 Asn-tRNA(Asn) + 16 Gln-tRNA(Gln) + 43 Gly-tRNA(Gly) + 19 Lys-tRNA(Lys) + 26 Phe-tRNA(Phe) + 30 Pro-tRNA(Pro) + 59 Ser-tRNA(Ser) + 35 Thr-tRNA(Thr) + 29 Asp-tRNA(Asp) + 14 s_0428 + 16 s_0748 → 2374 H+ + 1187 ADP + 2374 phosphate + 1187 GDP + 55 tRNA(Val), cytoplasmic + 37 tRNA(Ile), cytoplasmic + 77 tRNA(Leu), cytoplasmic + 5 tRNA(Trp), cytoplasmic + 8 tRNA(Met), cytoplasmic + 8 tRNA(Cys), cytoplasmic + 10 tRNA(His), cytoplasmic + 19 tRNA(Tyr), cytoplasmic + 48 tRNA(Ala), cytoplasmic + 39 tRNA(Asn), cytoplasmic + 16 tRNA(Gln), cytoplasmic + 43 tRNA(Gly), cytoplasmic + 19 tRNA(Lys), cytoplasmic + 26 tRNA(Phe), cytoplasmic + 30 tRNA(Pro), cytoplasmic + 59 tRNA(Ser), cytoplasmic + 35 tRNA(Thr), cytoplasmic + 29 tRNA(Asp), cytoplasmic + KLMA 20690 peptide + 14 s_1583 + 16 s_1591  (cytoplasm)

15516. r_KLMA_20691_peptide_translation
   1361 ATP + 2722 H2O + 1361 GTP + 58 Val-tRNA(Val) + 43 Ile-tRNA(Ile) + 49 Leu-tRNA(Leu) + 2 Trp-tRNA(Trp) + 14 Met-tRNA(Met) + Cys-tRNA(Cys) + 8 His-tRNA(His) + 16 Tyr-tRNA(Tyr) + 67 Ala-tRNA(Ala) + 35 Asn-tRNA(Asn) + 23 Gln-tRNA(Gln) + 48 Gly-tRNA(Gly) + 56 Lys-tRNA(Lys) + 27 Phe-tRNA(Phe) + 17 Pro-tRNA(Pro) + 37 Ser-tRNA(Ser) + 43 Thr-tRNA(Thr) + 50 Asp-tRNA(Asp) + 23 s_0428 + 63 s_0748 → 2722 H+ + 1361 ADP + 2722 phosphate + 1361 GDP + 58 tRNA(Val), cytoplasmic + 43 tRNA(Ile), cytoplasmic + 49 tRNA(Leu), cytoplasmic + 2 tRNA(Trp), cytoplasmic + 14 tRNA(Met), cytoplasmic + tRNA(Cys), cytoplasmic + 8 tRNA(His), cytoplasmic + 16 tRNA(Tyr), cytoplasmic + 67 tRNA(Ala), cytoplasmic + 35 tRNA(Asn), cytoplasmic + 23 tRNA(Gln), cytoplasmic + 48 tRNA(Gly), cytoplasmic + 56 tRNA(Lys), cytoplasmic + 27 tRNA(Phe), cytoplasmic + 17 tRNA(Pro), cytoplasmic + 37 tRNA(Ser), cytoplasmic + 43 tRNA(Thr), cytoplasmic + 50 tRNA(Asp), cytoplasmic + KLMA 20691 peptide + 23 s_1583 + 63 s_1591  (cytoplasm)

15517. r_KLMA_20722_peptide_translation
   885 ATP + 1770 H2O + 885 GTP + 28 Val-tRNA(Val) + 31 Ile-tRNA(Ile) + 54 Leu-tRNA(Leu) + 3 Trp-tRNA(Trp) + 11 Met-tRNA(Met) + 6 Cys-tRNA(Cys) + 13 His-tRNA(His) + 20 Tyr-tRNA(Tyr) + 28 Ala-tRNA(Ala) + 15 Asn-tRNA(Asn) + 16 Gln-tRNA(Gln) + 16 Gly-tRNA(Gly) + 39 Lys-tRNA(Lys) + 24 Phe-tRNA(Phe) + 15 Pro-tRNA(Pro) + 24 Ser-tRNA(Ser) + 20 Thr-tRNA(Thr) + 25 Asp-tRNA(Asp) + 15 s_0428 + 39 s_0748 → 1770 H+ + 885 ADP + 1770 phosphate + 885 GDP + 28 tRNA(Val), cytoplasmic + 31 tRNA(Ile), cytoplasmic + 54 tRNA(Leu), cytoplasmic + 3 tRNA(Trp), cytoplasmic + 11 tRNA(Met), cytoplasmic + 6 tRNA(Cys), cytoplasmic + 13 tRNA(His), cytoplasmic + 20 tRNA(Tyr), cytoplasmic + 28 tRNA(Ala), cytoplasmic + 15 tRNA(Asn), cytoplasmic + 16 tRNA(Gln), cytoplasmic + 16 tRNA(Gly), cytoplasmic + 39 tRNA(Lys), cytoplasmic + 24 tRNA(Phe), cytoplasmic + 15 tRNA(Pro), cytoplasmic + 24 tRNA(Ser), cytoplasmic + 20 tRNA(Thr), cytoplasmic + 25 tRNA(Asp), cytoplasmic + KLMA 20722 peptide + 15 s_1583 + 39 s_1591  (cytoplasm)

15518. r_KLMA_20731_peptide_translation
   395 ATP + 790 H2O + 395 GTP + 10 Val-tRNA(Val) + 8 Ile-tRNA(Ile) + 13 Leu-tRNA(Leu) + 10 Met-tRNA(Met) + 5 Cys-tRNA(Cys) + His-tRNA(His) + 8 Tyr-tRNA(Tyr) + 20 Ala-tRNA(Ala) + 9 Asn-tRNA(Asn) + 10 Gln-tRNA(Gln) + 23 Gly-tRNA(Gly) + 12 Lys-tRNA(Lys) + 11 Phe-tRNA(Phe) + 13 Pro-tRNA(Pro) + 12 Ser-tRNA(Ser) + 9 Thr-tRNA(Thr) + 10 Asp-tRNA(Asp) + 5 s_0428 + 8 s_0748 → 790 H+ + 395 ADP + 790 phosphate + 395 GDP + 10 tRNA(Val), cytoplasmic + 8 tRNA(Ile), cytoplasmic + 13 tRNA(Leu), cytoplasmic + 10 tRNA(Met), cytoplasmic + 5 tRNA(Cys), cytoplasmic + tRNA(His), cytoplasmic + 8 tRNA(Tyr), cytoplasmic + 20 tRNA(Ala), cytoplasmic + 9 tRNA(Asn), cytoplasmic + 10 tRNA(Gln), cytoplasmic + 23 tRNA(Gly), cytoplasmic + 12 tRNA(Lys), cytoplasmic + 11 tRNA(Phe), cytoplasmic + 13 tRNA(Pro), cytoplasmic + 12 tRNA(Ser), cytoplasmic + 9 tRNA(Thr), cytoplasmic + 10 tRNA(Asp), cytoplasmic + KLMA 20731 peptide + 5 s_1583 + 8 s_1591  (cytoplasm)

15519. r_KLMA_20734_peptide_translation
   2071 ATP + 4142 H2O + 2071 GTP + 58 Val-tRNA(Val) + 71 Ile-tRNA(Ile) + 120 Leu-tRNA(Leu) + 6 Trp-tRNA(Trp) + 14 Met-tRNA(Met) + 6 Cys-tRNA(Cys) + 19 His-tRNA(His) + 46 Tyr-tRNA(Tyr) + 45 Ala-tRNA(Ala) + 72 Asn-tRNA(Asn) + 40 Gln-tRNA(Gln) + 55 Gly-tRNA(Gly) + 83 Lys-tRNA(Lys) + 56 Phe-tRNA(Phe) + 35 Pro-tRNA(Pro) + 97 Ser-tRNA(Ser) + 55 Thr-tRNA(Thr) + 65 Asp-tRNA(Asp) + 29 s_0428 + 63 s_0748 → 4142 H+ + 2071 ADP + 4142 phosphate + 2071 GDP + 58 tRNA(Val), cytoplasmic + 71 tRNA(Ile), cytoplasmic + 120 tRNA(Leu), cytoplasmic + 6 tRNA(Trp), cytoplasmic + 14 tRNA(Met), cytoplasmic + 6 tRNA(Cys), cytoplasmic + 19 tRNA(His), cytoplasmic + 46 tRNA(Tyr), cytoplasmic + 45 tRNA(Ala), cytoplasmic + 72 tRNA(Asn), cytoplasmic + 40 tRNA(Gln), cytoplasmic + 55 tRNA(Gly), cytoplasmic + 83 tRNA(Lys), cytoplasmic + 56 tRNA(Phe), cytoplasmic + 35 tRNA(Pro), cytoplasmic + 97 tRNA(Ser), cytoplasmic + 55 tRNA(Thr), cytoplasmic + 65 tRNA(Asp), cytoplasmic + KLMA 20734 peptide + 29 s_1583 + 63 s_1591  (cytoplasm)

15520. r_KLMA_20751_peptide_translation
   1037 ATP + 2074 H2O + 1037 GTP + 38 Val-tRNA(Val) + 21 Ile-tRNA(Ile) + 46 Leu-tRNA(Leu) + 8 Trp-tRNA(Trp) + 14 Met-tRNA(Met) + 7 Cys-tRNA(Cys) + 18 His-tRNA(His) + 18 Tyr-tRNA(Tyr) + 17 Ala-tRNA(Ala) + 35 Asn-tRNA(Asn) + 22 Gln-tRNA(Gln) + 33 Gly-tRNA(Gly) + 33 Lys-tRNA(Lys) + 28 Phe-tRNA(Phe) + 29 Pro-tRNA(Pro) + 40 Ser-tRNA(Ser) + 29 Thr-tRNA(Thr) + 25 Asp-tRNA(Asp) + 25 s_0428 + 32 s_0748 → 2074 H+ + 1037 ADP + 2074 phosphate + 1037 GDP + 38 tRNA(Val), cytoplasmic + 21 tRNA(Ile), cytoplasmic + 46 tRNA(Leu), cytoplasmic + 8 tRNA(Trp), cytoplasmic + 14 tRNA(Met), cytoplasmic + 7 tRNA(Cys), cytoplasmic + 18 tRNA(His), cytoplasmic + 18 tRNA(Tyr), cytoplasmic + 17 tRNA(Ala), cytoplasmic + 35 tRNA(Asn), cytoplasmic + 22 tRNA(Gln), cytoplasmic + 33 tRNA(Gly), cytoplasmic + 33 tRNA(Lys), cytoplasmic + 28 tRNA(Phe), cytoplasmic + 29 tRNA(Pro), cytoplasmic + 40 tRNA(Ser), cytoplasmic + 29 tRNA(Thr), cytoplasmic + 25 tRNA(Asp), cytoplasmic + KLMA 20751 peptide + 25 s_1583 + 32 s_1591  (cytoplasm)

15521. r_KLMA_20752_peptide_translation
   643 ATP + 1286 H2O + 643 GTP + 29 Val-tRNA(Val) + 16 Ile-tRNA(Ile) + 31 Leu-tRNA(Leu) + 3 Trp-tRNA(Trp) + 9 Met-tRNA(Met) + 16 Cys-tRNA(Cys) + 6 His-tRNA(His) + 10 Tyr-tRNA(Tyr) + 21 Ala-tRNA(Ala) + 14 Asn-tRNA(Asn) + 10 Gln-tRNA(Gln) + 18 Gly-tRNA(Gly) + 19 Lys-tRNA(Lys) + 4 Phe-tRNA(Phe) + 9 Pro-tRNA(Pro) + 22 Ser-tRNA(Ser) + 17 Thr-tRNA(Thr) + 22 Asp-tRNA(Asp) + 24 s_0428 + 21 s_0748 → 1286 H+ + 643 ADP + 1286 phosphate + 643 GDP + 29 tRNA(Val), cytoplasmic + 16 tRNA(Ile), cytoplasmic + 31 tRNA(Leu), cytoplasmic + 3 tRNA(Trp), cytoplasmic + 9 tRNA(Met), cytoplasmic + 16 tRNA(Cys), cytoplasmic + 6 tRNA(His), cytoplasmic + 10 tRNA(Tyr), cytoplasmic + 21 tRNA(Ala), cytoplasmic + 14 tRNA(Asn), cytoplasmic + 10 tRNA(Gln), cytoplasmic + 18 tRNA(Gly), cytoplasmic + 19 tRNA(Lys), cytoplasmic + 4 tRNA(Phe), cytoplasmic + 9 tRNA(Pro), cytoplasmic + 22 tRNA(Ser), cytoplasmic + 17 tRNA(Thr), cytoplasmic + 22 tRNA(Asp), cytoplasmic + KLMA 20752 peptide + 24 s_1583 + 21 s_1591  (cytoplasm)

15522. r_KLMA_20753_peptide_translation
   529 ATP + 1058 H2O + 529 GTP + 15 Val-tRNA(Val) + 18 Ile-tRNA(Ile) + 27 Leu-tRNA(Leu) + 2 Trp-tRNA(Trp) + 5 Met-tRNA(Met) + 5 Cys-tRNA(Cys) + 5 His-tRNA(His) + 6 Tyr-tRNA(Tyr) + 12 Ala-tRNA(Ala) + 13 Asn-tRNA(Asn) + 11 Gln-tRNA(Gln) + 18 Gly-tRNA(Gly) + 20 Lys-tRNA(Lys) + 14 Phe-tRNA(Phe) + 21 Pro-tRNA(Pro) + 18 Ser-tRNA(Ser) + 14 Thr-tRNA(Thr) + 15 Asp-tRNA(Asp) + 8 s_0428 + 17 s_0748 → 1058 H+ + 529 ADP + 1058 phosphate + 529 GDP + 15 tRNA(Val), cytoplasmic + 18 tRNA(Ile), cytoplasmic + 27 tRNA(Leu), cytoplasmic + 2 tRNA(Trp), cytoplasmic + 5 tRNA(Met), cytoplasmic + 5 tRNA(Cys), cytoplasmic + 5 tRNA(His), cytoplasmic + 6 tRNA(Tyr), cytoplasmic + 12 tRNA(Ala), cytoplasmic + 13 tRNA(Asn), cytoplasmic + 11 tRNA(Gln), cytoplasmic + 18 tRNA(Gly), cytoplasmic + 20 tRNA(Lys), cytoplasmic + 14 tRNA(Phe), cytoplasmic + 21 tRNA(Pro), cytoplasmic + 18 tRNA(Ser), cytoplasmic + 14 tRNA(Thr), cytoplasmic + 15 tRNA(Asp), cytoplasmic + KLMA 20753 peptide + 8 s_1583 + 17 s_1591  (cytoplasm)

15523. r_KLMA_20766_peptide_translation
   989 ATP + 1978 H2O + 989 GTP + 33 Val-tRNA(Val) + 35 Ile-tRNA(Ile) + 48 Leu-tRNA(Leu) + 19 Trp-tRNA(Trp) + 15 Met-tRNA(Met) + 12 Cys-tRNA(Cys) + 11 His-tRNA(His) + 14 Tyr-tRNA(Tyr) + 49 Ala-tRNA(Ala) + 17 Asn-tRNA(Asn) + 7 Gln-tRNA(Gln) + 55 Gly-tRNA(Gly) + 16 Lys-tRNA(Lys) + 24 Phe-tRNA(Phe) + 23 Pro-tRNA(Pro) + 31 Ser-tRNA(Ser) + 38 Thr-tRNA(Thr) + 18 Asp-tRNA(Asp) + 13 s_0428 + 16 s_0748 → 1978 H+ + 989 ADP + 1978 phosphate + 989 GDP + 33 tRNA(Val), cytoplasmic + 35 tRNA(Ile), cytoplasmic + 48 tRNA(Leu), cytoplasmic + 19 tRNA(Trp), cytoplasmic + 15 tRNA(Met), cytoplasmic + 12 tRNA(Cys), cytoplasmic + 11 tRNA(His), cytoplasmic + 14 tRNA(Tyr), cytoplasmic + 49 tRNA(Ala), cytoplasmic + 17 tRNA(Asn), cytoplasmic + 7 tRNA(Gln), cytoplasmic + 55 tRNA(Gly), cytoplasmic + 16 tRNA(Lys), cytoplasmic + 24 tRNA(Phe), cytoplasmic + 23 tRNA(Pro), cytoplasmic + 31 tRNA(Ser), cytoplasmic + 38 tRNA(Thr), cytoplasmic + 18 tRNA(Asp), cytoplasmic + KLMA 20766 peptide + 13 s_1583 + 16 s_1591  (cytoplasm)

15524. r_KLMA_20768_peptide_translation
   313 ATP + 626 H2O + 313 GTP + 15 Val-tRNA(Val) + 12 Ile-tRNA(Ile) + 12 Leu-tRNA(Leu) + Trp-tRNA(Trp) + 5 Met-tRNA(Met) + 5 Cys-tRNA(Cys) + 5 His-tRNA(His) + 7 Tyr-tRNA(Tyr) + 8 Ala-tRNA(Ala) + 4 Asn-tRNA(Asn) + 5 Gln-tRNA(Gln) + 15 Gly-tRNA(Gly) + 15 Lys-tRNA(Lys) + 4 Phe-tRNA(Phe) + Pro-tRNA(Pro) + 9 Ser-tRNA(Ser) + 6 Thr-tRNA(Thr) + 9 Asp-tRNA(Asp) + 6 s_0428 + 12 s_0748 → 626 H+ + 313 ADP + 626 phosphate + 313 GDP + 15 tRNA(Val), cytoplasmic + 12 tRNA(Ile), cytoplasmic + 12 tRNA(Leu), cytoplasmic + tRNA(Trp), cytoplasmic + 5 tRNA(Met), cytoplasmic + 5 tRNA(Cys), cytoplasmic + 5 tRNA(His), cytoplasmic + 7 tRNA(Tyr), cytoplasmic + 8 tRNA(Ala), cytoplasmic + 4 tRNA(Asn), cytoplasmic + 5 tRNA(Gln), cytoplasmic + 15 tRNA(Gly), cytoplasmic + 15 tRNA(Lys), cytoplasmic + 4 tRNA(Phe), cytoplasmic + tRNA(Pro), cytoplasmic + 9 tRNA(Ser), cytoplasmic + 6 tRNA(Thr), cytoplasmic + 9 tRNA(Asp), cytoplasmic + KLMA 20768 peptide + 6 s_1583 + 12 s_1591  (cytoplasm)

15525. r_KLMA_20774_peptide_translation
   733 ATP + 1466 H2O + 733 GTP + 22 Val-tRNA(Val) + 20 Ile-tRNA(Ile) + 37 Leu-tRNA(Leu) + 5 Trp-tRNA(Trp) + 5 Met-tRNA(Met) + 4 Cys-tRNA(Cys) + 8 His-tRNA(His) + 20 Tyr-tRNA(Tyr) + 19 Ala-tRNA(Ala) + 10 Asn-tRNA(Asn) + 13 Gln-tRNA(Gln) + 32 Gly-tRNA(Gly) + 23 Lys-tRNA(Lys) + 15 Phe-tRNA(Phe) + 19 Pro-tRNA(Pro) + 26 Ser-tRNA(Ser) + 18 Thr-tRNA(Thr) + 22 Asp-tRNA(Asp) + 24 s_0428 + 24 s_0748 → 1466 H+ + 733 ADP + 1466 phosphate + 733 GDP + 22 tRNA(Val), cytoplasmic + 20 tRNA(Ile), cytoplasmic + 37 tRNA(Leu), cytoplasmic + 5 tRNA(Trp), cytoplasmic + 5 tRNA(Met), cytoplasmic + 4 tRNA(Cys), cytoplasmic + 8 tRNA(His), cytoplasmic + 20 tRNA(Tyr), cytoplasmic + 19 tRNA(Ala), cytoplasmic + 10 tRNA(Asn), cytoplasmic + 13 tRNA(Gln), cytoplasmic + 32 tRNA(Gly), cytoplasmic + 23 tRNA(Lys), cytoplasmic + 15 tRNA(Phe), cytoplasmic + 19 tRNA(Pro), cytoplasmic + 26 tRNA(Ser), cytoplasmic + 18 tRNA(Thr), cytoplasmic + 22 tRNA(Asp), cytoplasmic + KLMA 20774 peptide + 24 s_1583 + 24 s_1591  (cytoplasm)

15526. r_KLMA_20779_peptide_translation
   455 ATP + 910 H2O + 455 GTP + 13 Val-tRNA(Val) + 10 Ile-tRNA(Ile) + 26 Leu-tRNA(Leu) + 3 Trp-tRNA(Trp) + 6 Met-tRNA(Met) + 5 Cys-tRNA(Cys) + 4 His-tRNA(His) + 7 Tyr-tRNA(Tyr) + 10 Ala-tRNA(Ala) + 7 Asn-tRNA(Asn) + 11 Gln-tRNA(Gln) + 12 Gly-tRNA(Gly) + 17 Lys-tRNA(Lys) + 9 Phe-tRNA(Phe) + 18 Pro-tRNA(Pro) + 16 Ser-tRNA(Ser) + 15 Thr-tRNA(Thr) + 14 Asp-tRNA(Asp) + 11 s_0428 + 13 s_0748 → 910 H+ + 455 ADP + 910 phosphate + 455 GDP + 13 tRNA(Val), cytoplasmic + 10 tRNA(Ile), cytoplasmic + 26 tRNA(Leu), cytoplasmic + 3 tRNA(Trp), cytoplasmic + 6 tRNA(Met), cytoplasmic + 5 tRNA(Cys), cytoplasmic + 4 tRNA(His), cytoplasmic + 7 tRNA(Tyr), cytoplasmic + 10 tRNA(Ala), cytoplasmic + 7 tRNA(Asn), cytoplasmic + 11 tRNA(Gln), cytoplasmic + 12 tRNA(Gly), cytoplasmic + 17 tRNA(Lys), cytoplasmic + 9 tRNA(Phe), cytoplasmic + 18 tRNA(Pro), cytoplasmic + 16 tRNA(Ser), cytoplasmic + 15 tRNA(Thr), cytoplasmic + 14 tRNA(Asp), cytoplasmic + KLMA 20779 peptide + 11 s_1583 + 13 s_1591  (cytoplasm)

15527. r_KLMA_20781_peptide_translation
   1395 ATP + 2790 H2O + 1395 GTP + 48 Val-tRNA(Val) + 31 Ile-tRNA(Ile) + 62 Leu-tRNA(Leu) + 13 Trp-tRNA(Trp) + 14 Met-tRNA(Met) + 9 Cys-tRNA(Cys) + 21 His-tRNA(His) + 26 Tyr-tRNA(Tyr) + 38 Ala-tRNA(Ala) + 26 Asn-tRNA(Asn) + 26 Gln-tRNA(Gln) + 65 Gly-tRNA(Gly) + 47 Lys-tRNA(Lys) + 35 Phe-tRNA(Phe) + 34 Pro-tRNA(Pro) + 40 Ser-tRNA(Ser) + 42 Thr-tRNA(Thr) + 46 Asp-tRNA(Asp) + 29 s_0428 + 45 s_0748 → 2790 H+ + 1395 ADP + 2790 phosphate + 1395 GDP + 48 tRNA(Val), cytoplasmic + 31 tRNA(Ile), cytoplasmic + 62 tRNA(Leu), cytoplasmic + 13 tRNA(Trp), cytoplasmic + 14 tRNA(Met), cytoplasmic + 9 tRNA(Cys), cytoplasmic + 21 tRNA(His), cytoplasmic + 26 tRNA(Tyr), cytoplasmic + 38 tRNA(Ala), cytoplasmic + 26 tRNA(Asn), cytoplasmic + 26 tRNA(Gln), cytoplasmic + 65 tRNA(Gly), cytoplasmic + 47 tRNA(Lys), cytoplasmic + 35 tRNA(Phe), cytoplasmic + 34 tRNA(Pro), cytoplasmic + 40 tRNA(Ser), cytoplasmic + 42 tRNA(Thr), cytoplasmic + 46 tRNA(Asp), cytoplasmic + KLMA 20781 peptide + 29 s_1583 + 45 s_1591  (cytoplasm)

15528. r_KLMA_20795_peptide_translation
   599 ATP + 1198 H2O + 599 GTP + 31 Val-tRNA(Val) + 18 Ile-tRNA(Ile) + 25 Leu-tRNA(Leu) + 4 Trp-tRNA(Trp) + 11 Met-tRNA(Met) + 3 Cys-tRNA(Cys) + 3 His-tRNA(His) + 10 Tyr-tRNA(Tyr) + 20 Ala-tRNA(Ala) + 7 Asn-tRNA(Asn) + 14 Gln-tRNA(Gln) + 30 Gly-tRNA(Gly) + 24 Lys-tRNA(Lys) + 17 Phe-tRNA(Phe) + 14 Pro-tRNA(Pro) + 21 Ser-tRNA(Ser) + 15 Thr-tRNA(Thr) + 9 Asp-tRNA(Asp) + 11 s_0428 + 12 s_0748 → 1198 H+ + 599 ADP + 1198 phosphate + 599 GDP + 31 tRNA(Val), cytoplasmic + 18 tRNA(Ile), cytoplasmic + 25 tRNA(Leu), cytoplasmic + 4 tRNA(Trp), cytoplasmic + 11 tRNA(Met), cytoplasmic + 3 tRNA(Cys), cytoplasmic + 3 tRNA(His), cytoplasmic + 10 tRNA(Tyr), cytoplasmic + 20 tRNA(Ala), cytoplasmic + 7 tRNA(Asn), cytoplasmic + 14 tRNA(Gln), cytoplasmic + 30 tRNA(Gly), cytoplasmic + 24 tRNA(Lys), cytoplasmic + 17 tRNA(Phe), cytoplasmic + 14 tRNA(Pro), cytoplasmic + 21 tRNA(Ser), cytoplasmic + 15 tRNA(Thr), cytoplasmic + 9 tRNA(Asp), cytoplasmic + KLMA 20795 peptide + 11 s_1583 + 12 s_1591  (cytoplasm)

15529. r_KLMA_20796_peptide_translation
   639 ATP + 1278 H2O + 639 GTP + 16 Val-tRNA(Val) + 20 Ile-tRNA(Ile) + 36 Leu-tRNA(Leu) + 4 Trp-tRNA(Trp) + 7 Met-tRNA(Met) + 7 Cys-tRNA(Cys) + 9 His-tRNA(His) + 9 Tyr-tRNA(Tyr) + 17 Ala-tRNA(Ala) + 36 Asn-tRNA(Asn) + 11 Gln-tRNA(Gln) + 15 Gly-tRNA(Gly) + 24 Lys-tRNA(Lys) + 15 Phe-tRNA(Phe) + 9 Pro-tRNA(Pro) + 28 Ser-tRNA(Ser) + 12 Thr-tRNA(Thr) + 15 Asp-tRNA(Asp) + 10 s_0428 + 19 s_0748 → 1278 H+ + 639 ADP + 1278 phosphate + 639 GDP + 16 tRNA(Val), cytoplasmic + 20 tRNA(Ile), cytoplasmic + 36 tRNA(Leu), cytoplasmic + 4 tRNA(Trp), cytoplasmic + 7 tRNA(Met), cytoplasmic + 7 tRNA(Cys), cytoplasmic + 9 tRNA(His), cytoplasmic + 9 tRNA(Tyr), cytoplasmic + 17 tRNA(Ala), cytoplasmic + 36 tRNA(Asn), cytoplasmic + 11 tRNA(Gln), cytoplasmic + 15 tRNA(Gly), cytoplasmic + 24 tRNA(Lys), cytoplasmic + 15 tRNA(Phe), cytoplasmic + 9 tRNA(Pro), cytoplasmic + 28 tRNA(Ser), cytoplasmic + 12 tRNA(Thr), cytoplasmic + 15 tRNA(Asp), cytoplasmic + KLMA 20796 peptide + 10 s_1583 + 19 s_1591  (cytoplasm)

15530. r_KLMA_20798_peptide_translation
   485 ATP + 970 H2O + 485 GTP + 17 Val-tRNA(Val) + 17 Ile-tRNA(Ile) + 12 Leu-tRNA(Leu) + Trp-tRNA(Trp) + 6 Met-tRNA(Met) + 3 Cys-tRNA(Cys) + 2 His-tRNA(His) + 12 Tyr-tRNA(Tyr) + 24 Ala-tRNA(Ala) + 7 Asn-tRNA(Asn) + 7 Gln-tRNA(Gln) + 9 Gly-tRNA(Gly) + 18 Lys-tRNA(Lys) + 19 Phe-tRNA(Phe) + 14 Pro-tRNA(Pro) + 11 Ser-tRNA(Ser) + 16 Thr-tRNA(Thr) + 16 Asp-tRNA(Asp) + 17 s_0428 + 14 s_0748 → 970 H+ + 485 ADP + 970 phosphate + 485 GDP + 17 tRNA(Val), cytoplasmic + 17 tRNA(Ile), cytoplasmic + 12 tRNA(Leu), cytoplasmic + tRNA(Trp), cytoplasmic + 6 tRNA(Met), cytoplasmic + 3 tRNA(Cys), cytoplasmic + 2 tRNA(His), cytoplasmic + 12 tRNA(Tyr), cytoplasmic + 24 tRNA(Ala), cytoplasmic + 7 tRNA(Asn), cytoplasmic + 7 tRNA(Gln), cytoplasmic + 9 tRNA(Gly), cytoplasmic + 18 tRNA(Lys), cytoplasmic + 19 tRNA(Phe), cytoplasmic + 14 tRNA(Pro), cytoplasmic + 11 tRNA(Ser), cytoplasmic + 16 tRNA(Thr), cytoplasmic + 16 tRNA(Asp), cytoplasmic + KLMA 20798 peptide + 17 s_1583 + 14 s_1591  (cytoplasm)

15531. r_KLMA_20808_peptide_translation
   1627 ATP + 3254 H2O + 1627 GTP + 50 Val-tRNA(Val) + 45 Ile-tRNA(Ile) + 100 Leu-tRNA(Leu) + 4 Trp-tRNA(Trp) + 15 Met-tRNA(Met) + 6 Cys-tRNA(Cys) + 7 His-tRNA(His) + 18 Tyr-tRNA(Tyr) + 49 Ala-tRNA(Ala) + 47 Asn-tRNA(Asn) + 38 Gln-tRNA(Gln) + 35 Gly-tRNA(Gly) + 73 Lys-tRNA(Lys) + 31 Phe-tRNA(Phe) + 22 Pro-tRNA(Pro) + 72 Ser-tRNA(Ser) + 40 Thr-tRNA(Thr) + 65 Asp-tRNA(Asp) + 35 s_0428 + 61 s_0748 → 3254 H+ + 1627 ADP + 3254 phosphate + 1627 GDP + 50 tRNA(Val), cytoplasmic + 45 tRNA(Ile), cytoplasmic + 100 tRNA(Leu), cytoplasmic + 4 tRNA(Trp), cytoplasmic + 15 tRNA(Met), cytoplasmic + 6 tRNA(Cys), cytoplasmic + 7 tRNA(His), cytoplasmic + 18 tRNA(Tyr), cytoplasmic + 49 tRNA(Ala), cytoplasmic + 47 tRNA(Asn), cytoplasmic + 38 tRNA(Gln), cytoplasmic + 35 tRNA(Gly), cytoplasmic + 73 tRNA(Lys), cytoplasmic + 31 tRNA(Phe), cytoplasmic + 22 tRNA(Pro), cytoplasmic + 72 tRNA(Ser), cytoplasmic + 40 tRNA(Thr), cytoplasmic + 65 tRNA(Asp), cytoplasmic + KLMA 20808 peptide + 35 s_1583 + 61 s_1591  (cytoplasm)

15532. r_KLMA_20811_peptide_translation
   857 ATP + 1714 H2O + 857 GTP + 25 Val-tRNA(Val) + 30 Ile-tRNA(Ile) + 35 Leu-tRNA(Leu) + 7 Trp-tRNA(Trp) + 11 Met-tRNA(Met) + Cys-tRNA(Cys) + 10 His-tRNA(His) + 22 Tyr-tRNA(Tyr) + 30 Ala-tRNA(Ala) + 24 Asn-tRNA(Asn) + 8 Gln-tRNA(Gln) + 25 Gly-tRNA(Gly) + 40 Lys-tRNA(Lys) + 23 Phe-tRNA(Phe) + 16 Pro-tRNA(Pro) + 23 Ser-tRNA(Ser) + 24 Thr-tRNA(Thr) + 24 Asp-tRNA(Asp) + 14 s_0428 + 36 s_0748 → 1714 H+ + 857 ADP + 1714 phosphate + 857 GDP + 25 tRNA(Val), cytoplasmic + 30 tRNA(Ile), cytoplasmic + 35 tRNA(Leu), cytoplasmic + 7 tRNA(Trp), cytoplasmic + 11 tRNA(Met), cytoplasmic + tRNA(Cys), cytoplasmic + 10 tRNA(His), cytoplasmic + 22 tRNA(Tyr), cytoplasmic + 30 tRNA(Ala), cytoplasmic + 24 tRNA(Asn), cytoplasmic + 8 tRNA(Gln), cytoplasmic + 25 tRNA(Gly), cytoplasmic + 40 tRNA(Lys), cytoplasmic + 23 tRNA(Phe), cytoplasmic + 16 tRNA(Pro), cytoplasmic + 23 tRNA(Ser), cytoplasmic + 24 tRNA(Thr), cytoplasmic + 24 tRNA(Asp), cytoplasmic + KLMA 20811 peptide + 14 s_1583 + 36 s_1591  (cytoplasm)

15533. r_KLMA_20817_peptide_translation
   1129 ATP + 2258 H2O + 1129 GTP + 35 Val-tRNA(Val) + 49 Ile-tRNA(Ile) + 75 Leu-tRNA(Leu) + 4 Trp-tRNA(Trp) + 6 Met-tRNA(Met) + 3 Cys-tRNA(Cys) + 16 His-tRNA(His) + 24 Tyr-tRNA(Tyr) + 9 Ala-tRNA(Ala) + 35 Asn-tRNA(Asn) + 16 Gln-tRNA(Gln) + 23 Gly-tRNA(Gly) + 45 Lys-tRNA(Lys) + 17 Phe-tRNA(Phe) + 27 Pro-tRNA(Pro) + 58 Ser-tRNA(Ser) + 29 Thr-tRNA(Thr) + 37 Asp-tRNA(Asp) + 27 s_0428 + 29 s_0748 → 2258 H+ + 1129 ADP + 2258 phosphate + 1129 GDP + 35 tRNA(Val), cytoplasmic + 49 tRNA(Ile), cytoplasmic + 75 tRNA(Leu), cytoplasmic + 4 tRNA(Trp), cytoplasmic + 6 tRNA(Met), cytoplasmic + 3 tRNA(Cys), cytoplasmic + 16 tRNA(His), cytoplasmic + 24 tRNA(Tyr), cytoplasmic + 9 tRNA(Ala), cytoplasmic + 35 tRNA(Asn), cytoplasmic + 16 tRNA(Gln), cytoplasmic + 23 tRNA(Gly), cytoplasmic + 45 tRNA(Lys), cytoplasmic + 17 tRNA(Phe), cytoplasmic + 27 tRNA(Pro), cytoplasmic + 58 tRNA(Ser), cytoplasmic + 29 tRNA(Thr), cytoplasmic + 37 tRNA(Asp), cytoplasmic + KLMA 20817 peptide + 27 s_1583 + 29 s_1591  (cytoplasm)

15534. r_KLMA_20826_peptide_translation
   1023 ATP + 2046 H2O + 1023 GTP + 35 Val-tRNA(Val) + 37 Ile-tRNA(Ile) + 48 Leu-tRNA(Leu) + 17 Trp-tRNA(Trp) + 20 Met-tRNA(Met) + 9 Cys-tRNA(Cys) + 9 His-tRNA(His) + 23 Tyr-tRNA(Tyr) + 32 Ala-tRNA(Ala) + 23 Asn-tRNA(Asn) + 13 Gln-tRNA(Gln) + 35 Gly-tRNA(Gly) + 29 Lys-tRNA(Lys) + 27 Phe-tRNA(Phe) + 15 Pro-tRNA(Pro) + 54 Ser-tRNA(Ser) + 28 Thr-tRNA(Thr) + 18 Asp-tRNA(Asp) + 17 s_0428 + 22 s_0748 → 2046 H+ + 1023 ADP + 2046 phosphate + 1023 GDP + 35 tRNA(Val), cytoplasmic + 37 tRNA(Ile), cytoplasmic + 48 tRNA(Leu), cytoplasmic + 17 tRNA(Trp), cytoplasmic + 20 tRNA(Met), cytoplasmic + 9 tRNA(Cys), cytoplasmic + 9 tRNA(His), cytoplasmic + 23 tRNA(Tyr), cytoplasmic + 32 tRNA(Ala), cytoplasmic + 23 tRNA(Asn), cytoplasmic + 13 tRNA(Gln), cytoplasmic + 35 tRNA(Gly), cytoplasmic + 29 tRNA(Lys), cytoplasmic + 27 tRNA(Phe), cytoplasmic + 15 tRNA(Pro), cytoplasmic + 54 tRNA(Ser), cytoplasmic + 28 tRNA(Thr), cytoplasmic + 18 tRNA(Asp), cytoplasmic + KLMA 20826 peptide + 17 s_1583 + 22 s_1591  (cytoplasm)

15535. r_KLMA_20827_peptide_translation
   1117 ATP + 2234 H2O + 1117 GTP + 39 Val-tRNA(Val) + 27 Ile-tRNA(Ile) + 50 Leu-tRNA(Leu) + 10 Trp-tRNA(Trp) + 17 Met-tRNA(Met) + 13 Cys-tRNA(Cys) + 9 His-tRNA(His) + 19 Tyr-tRNA(Tyr) + 30 Ala-tRNA(Ala) + 27 Asn-tRNA(Asn) + 12 Gln-tRNA(Gln) + 45 Gly-tRNA(Gly) + 37 Lys-tRNA(Lys) + 26 Phe-tRNA(Phe) + 34 Pro-tRNA(Pro) + 39 Ser-tRNA(Ser) + 37 Thr-tRNA(Thr) + 27 Asp-tRNA(Asp) + 18 s_0428 + 42 s_0748 → 2234 H+ + 1117 ADP + 2234 phosphate + 1117 GDP + 39 tRNA(Val), cytoplasmic + 27 tRNA(Ile), cytoplasmic + 50 tRNA(Leu), cytoplasmic + 10 tRNA(Trp), cytoplasmic + 17 tRNA(Met), cytoplasmic + 13 tRNA(Cys), cytoplasmic + 9 tRNA(His), cytoplasmic + 19 tRNA(Tyr), cytoplasmic + 30 tRNA(Ala), cytoplasmic + 27 tRNA(Asn), cytoplasmic + 12 tRNA(Gln), cytoplasmic + 45 tRNA(Gly), cytoplasmic + 37 tRNA(Lys), cytoplasmic + 26 tRNA(Phe), cytoplasmic + 34 tRNA(Pro), cytoplasmic + 39 tRNA(Ser), cytoplasmic + 37 tRNA(Thr), cytoplasmic + 27 tRNA(Asp), cytoplasmic + KLMA 20827 peptide + 18 s_1583 + 42 s_1591  (cytoplasm)

15536. r_KLMA_20829_peptide_translation
   945 ATP + 1890 H2O + 945 GTP + 16 Val-tRNA(Val) + 19 Ile-tRNA(Ile) + 58 Leu-tRNA(Leu) + 6 Trp-tRNA(Trp) + 4 Met-tRNA(Met) + 8 Cys-tRNA(Cys) + 12 His-tRNA(His) + 30 Tyr-tRNA(Tyr) + 23 Ala-tRNA(Ala) + 36 Asn-tRNA(Asn) + 19 Gln-tRNA(Gln) + 26 Gly-tRNA(Gly) + 23 Lys-tRNA(Lys) + 25 Phe-tRNA(Phe) + 17 Pro-tRNA(Pro) + 45 Ser-tRNA(Ser) + 29 Thr-tRNA(Thr) + 26 Asp-tRNA(Asp) + 16 s_0428 + 34 s_0748 → 1890 H+ + 945 ADP + 1890 phosphate + 945 GDP + 16 tRNA(Val), cytoplasmic + 19 tRNA(Ile), cytoplasmic + 58 tRNA(Leu), cytoplasmic + 6 tRNA(Trp), cytoplasmic + 4 tRNA(Met), cytoplasmic + 8 tRNA(Cys), cytoplasmic + 12 tRNA(His), cytoplasmic + 30 tRNA(Tyr), cytoplasmic + 23 tRNA(Ala), cytoplasmic + 36 tRNA(Asn), cytoplasmic + 19 tRNA(Gln), cytoplasmic + 26 tRNA(Gly), cytoplasmic + 23 tRNA(Lys), cytoplasmic + 25 tRNA(Phe), cytoplasmic + 17 tRNA(Pro), cytoplasmic + 45 tRNA(Ser), cytoplasmic + 29 tRNA(Thr), cytoplasmic + 26 tRNA(Asp), cytoplasmic + KLMA 20829 peptide + 16 s_1583 + 34 s_1591  (cytoplasm)

15537. r_KLMA_20830_peptide_translation
   1163 ATP + 2326 H2O + 1163 GTP + 42 Val-tRNA(Val) + 41 Ile-tRNA(Ile) + 44 Leu-tRNA(Leu) + 7 Trp-tRNA(Trp) + 21 Met-tRNA(Met) + 11 Cys-tRNA(Cys) + 10 His-tRNA(His) + 30 Tyr-tRNA(Tyr) + 46 Ala-tRNA(Ala) + 28 Asn-tRNA(Asn) + 14 Gln-tRNA(Gln) + 42 Gly-tRNA(Gly) + 31 Lys-tRNA(Lys) + 43 Phe-tRNA(Phe) + 24 Pro-tRNA(Pro) + 53 Ser-tRNA(Ser) + 27 Thr-tRNA(Thr) + 18 Asp-tRNA(Asp) + 24 s_0428 + 25 s_0748 → 2326 H+ + 1163 ADP + 2326 phosphate + 1163 GDP + 42 tRNA(Val), cytoplasmic + 41 tRNA(Ile), cytoplasmic + 44 tRNA(Leu), cytoplasmic + 7 tRNA(Trp), cytoplasmic + 21 tRNA(Met), cytoplasmic + 11 tRNA(Cys), cytoplasmic + 10 tRNA(His), cytoplasmic + 30 tRNA(Tyr), cytoplasmic + 46 tRNA(Ala), cytoplasmic + 28 tRNA(Asn), cytoplasmic + 14 tRNA(Gln), cytoplasmic + 42 tRNA(Gly), cytoplasmic + 31 tRNA(Lys), cytoplasmic + 43 tRNA(Phe), cytoplasmic + 24 tRNA(Pro), cytoplasmic + 53 tRNA(Ser), cytoplasmic + 27 tRNA(Thr), cytoplasmic + 18 tRNA(Asp), cytoplasmic + KLMA 20830 peptide + 24 s_1583 + 25 s_1591  (cytoplasm)

15538. r_KLMA_20831_peptide_translation
   979 ATP + 1958 H2O + 979 GTP + 27 Val-tRNA(Val) + 41 Ile-tRNA(Ile) + 48 Leu-tRNA(Leu) + 5 Trp-tRNA(Trp) + 21 Met-tRNA(Met) + 12 Cys-tRNA(Cys) + 14 His-tRNA(His) + 17 Tyr-tRNA(Tyr) + 36 Ala-tRNA(Ala) + 25 Asn-tRNA(Asn) + 16 Gln-tRNA(Gln) + 34 Gly-tRNA(Gly) + 32 Lys-tRNA(Lys) + 22 Phe-tRNA(Phe) + 21 Pro-tRNA(Pro) + 28 Ser-tRNA(Ser) + 24 Thr-tRNA(Thr) + 27 Asp-tRNA(Asp) + 14 s_0428 + 25 s_0748 → 1958 H+ + 979 ADP + 1958 phosphate + 979 GDP + 27 tRNA(Val), cytoplasmic + 41 tRNA(Ile), cytoplasmic + 48 tRNA(Leu), cytoplasmic + 5 tRNA(Trp), cytoplasmic + 21 tRNA(Met), cytoplasmic + 12 tRNA(Cys), cytoplasmic + 14 tRNA(His), cytoplasmic + 17 tRNA(Tyr), cytoplasmic + 36 tRNA(Ala), cytoplasmic + 25 tRNA(Asn), cytoplasmic + 16 tRNA(Gln), cytoplasmic + 34 tRNA(Gly), cytoplasmic + 32 tRNA(Lys), cytoplasmic + 22 tRNA(Phe), cytoplasmic + 21 tRNA(Pro), cytoplasmic + 28 tRNA(Ser), cytoplasmic + 24 tRNA(Thr), cytoplasmic + 27 tRNA(Asp), cytoplasmic + KLMA 20831 peptide + 14 s_1583 + 25 s_1591  (cytoplasm)

15539. r_KLMA_20832_peptide_translation
   459 ATP + 918 H2O + 459 GTP + 15 Val-tRNA(Val) + 17 Ile-tRNA(Ile) + 26 Leu-tRNA(Leu) + 2 Trp-tRNA(Trp) + 6 Met-tRNA(Met) + 4 Cys-tRNA(Cys) + 6 His-tRNA(His) + 4 Tyr-tRNA(Tyr) + 8 Ala-tRNA(Ala) + 8 Asn-tRNA(Asn) + 5 Gln-tRNA(Gln) + 18 Gly-tRNA(Gly) + 16 Lys-tRNA(Lys) + 11 Phe-tRNA(Phe) + 11 Pro-tRNA(Pro) + 12 Ser-tRNA(Ser) + 23 Thr-tRNA(Thr) + 16 Asp-tRNA(Asp) + 7 s_0428 + 14 s_0748 → 918 H+ + 459 ADP + 918 phosphate + 459 GDP + 15 tRNA(Val), cytoplasmic + 17 tRNA(Ile), cytoplasmic + 26 tRNA(Leu), cytoplasmic + 2 tRNA(Trp), cytoplasmic + 6 tRNA(Met), cytoplasmic + 4 tRNA(Cys), cytoplasmic + 6 tRNA(His), cytoplasmic + 4 tRNA(Tyr), cytoplasmic + 8 tRNA(Ala), cytoplasmic + 8 tRNA(Asn), cytoplasmic + 5 tRNA(Gln), cytoplasmic + 18 tRNA(Gly), cytoplasmic + 16 tRNA(Lys), cytoplasmic + 11 tRNA(Phe), cytoplasmic + 11 tRNA(Pro), cytoplasmic + 12 tRNA(Ser), cytoplasmic + 23 tRNA(Thr), cytoplasmic + 16 tRNA(Asp), cytoplasmic + KLMA 20832 peptide + 7 s_1583 + 14 s_1591  (cytoplasm)

15540. r_KLMA_20833_peptide_translation
   1073 ATP + 2146 H2O + 1073 GTP + 45 Val-tRNA(Val) + 37 Ile-tRNA(Ile) + 59 Leu-tRNA(Leu) + 11 Trp-tRNA(Trp) + 18 Met-tRNA(Met) + 10 Cys-tRNA(Cys) + 10 His-tRNA(His) + 18 Tyr-tRNA(Tyr) + 45 Ala-tRNA(Ala) + 16 Asn-tRNA(Asn) + 10 Gln-tRNA(Gln) + 33 Gly-tRNA(Gly) + 21 Lys-tRNA(Lys) + 31 Phe-tRNA(Phe) + 18 Pro-tRNA(Pro) + 68 Ser-tRNA(Ser) + 32 Thr-tRNA(Thr) + 14 Asp-tRNA(Asp) + 20 s_0428 + 20 s_0748 → 2146 H+ + 1073 ADP + 2146 phosphate + 1073 GDP + 45 tRNA(Val), cytoplasmic + 37 tRNA(Ile), cytoplasmic + 59 tRNA(Leu), cytoplasmic + 11 tRNA(Trp), cytoplasmic + 18 tRNA(Met), cytoplasmic + 10 tRNA(Cys), cytoplasmic + 10 tRNA(His), cytoplasmic + 18 tRNA(Tyr), cytoplasmic + 45 tRNA(Ala), cytoplasmic + 16 tRNA(Asn), cytoplasmic + 10 tRNA(Gln), cytoplasmic + 33 tRNA(Gly), cytoplasmic + 21 tRNA(Lys), cytoplasmic + 31 tRNA(Phe), cytoplasmic + 18 tRNA(Pro), cytoplasmic + 68 tRNA(Ser), cytoplasmic + 32 tRNA(Thr), cytoplasmic + 14 tRNA(Asp), cytoplasmic + KLMA 20833 peptide + 20 s_1583 + 20 s_1591  (cytoplasm)

15541. r_KLMA_20834_peptide_translation
   1109 ATP + 2218 H2O + 1109 GTP + 28 Val-tRNA(Val) + 46 Ile-tRNA(Ile) + 53 Leu-tRNA(Leu) + 4 Trp-tRNA(Trp) + 13 Met-tRNA(Met) + 7 Cys-tRNA(Cys) + 10 His-tRNA(His) + 21 Tyr-tRNA(Tyr) + 34 Ala-tRNA(Ala) + 19 Asn-tRNA(Asn) + 17 Gln-tRNA(Gln) + 39 Gly-tRNA(Gly) + 38 Lys-tRNA(Lys) + 24 Phe-tRNA(Phe) + 45 Pro-tRNA(Pro) + 40 Ser-tRNA(Ser) + 33 Thr-tRNA(Thr) + 36 Asp-tRNA(Asp) + 12 s_0428 + 35 s_0748 → 2218 H+ + 1109 ADP + 2218 phosphate + 1109 GDP + 28 tRNA(Val), cytoplasmic + 46 tRNA(Ile), cytoplasmic + 53 tRNA(Leu), cytoplasmic + 4 tRNA(Trp), cytoplasmic + 13 tRNA(Met), cytoplasmic + 7 tRNA(Cys), cytoplasmic + 10 tRNA(His), cytoplasmic + 21 tRNA(Tyr), cytoplasmic + 34 tRNA(Ala), cytoplasmic + 19 tRNA(Asn), cytoplasmic + 17 tRNA(Gln), cytoplasmic + 39 tRNA(Gly), cytoplasmic + 38 tRNA(Lys), cytoplasmic + 24 tRNA(Phe), cytoplasmic + 45 tRNA(Pro), cytoplasmic + 40 tRNA(Ser), cytoplasmic + 33 tRNA(Thr), cytoplasmic + 36 tRNA(Asp), cytoplasmic + KLMA 20834 peptide + 12 s_1583 + 35 s_1591  (cytoplasm)

15542. r_KLMA_30001_peptide_translation
   1137 ATP + 2274 H2O + 1137 GTP + 56 Val-tRNA(Val) + 41 Ile-tRNA(Ile) + 58 Leu-tRNA(Leu) + 4 Trp-tRNA(Trp) + 22 Met-tRNA(Met) + 10 Cys-tRNA(Cys) + 7 His-tRNA(His) + 21 Tyr-tRNA(Tyr) + 56 Ala-tRNA(Ala) + 20 Asn-tRNA(Asn) + 17 Gln-tRNA(Gln) + 49 Gly-tRNA(Gly) + 28 Lys-tRNA(Lys) + 39 Phe-tRNA(Phe) + 15 Pro-tRNA(Pro) + 49 Ser-tRNA(Ser) + 25 Thr-tRNA(Thr) + 13 Asp-tRNA(Asp) + 13 s_0428 + 25 s_0748 → 2274 H+ + 1137 ADP + 2274 phosphate + 1137 GDP + 56 tRNA(Val), cytoplasmic + 41 tRNA(Ile), cytoplasmic + 58 tRNA(Leu), cytoplasmic + 4 tRNA(Trp), cytoplasmic + 22 tRNA(Met), cytoplasmic + 10 tRNA(Cys), cytoplasmic + 7 tRNA(His), cytoplasmic + 21 tRNA(Tyr), cytoplasmic + 56 tRNA(Ala), cytoplasmic + 20 tRNA(Asn), cytoplasmic + 17 tRNA(Gln), cytoplasmic + 49 tRNA(Gly), cytoplasmic + 28 tRNA(Lys), cytoplasmic + 39 tRNA(Phe), cytoplasmic + 15 tRNA(Pro), cytoplasmic + 49 tRNA(Ser), cytoplasmic + 25 tRNA(Thr), cytoplasmic + 13 tRNA(Asp), cytoplasmic + KLMA 30001 peptide + 13 s_1583 + 25 s_1591  (cytoplasm)

15543. r_KLMA_30009_peptide_translation
   2053 ATP + 4106 H2O + 2053 GTP + 74 Val-tRNA(Val) + 54 Ile-tRNA(Ile) + 75 Leu-tRNA(Leu) + 19 Trp-tRNA(Trp) + 10 Met-tRNA(Met) + 7 Cys-tRNA(Cys) + 37 His-tRNA(His) + 54 Tyr-tRNA(Tyr) + 49 Ala-tRNA(Ala) + 58 Asn-tRNA(Asn) + 28 Gln-tRNA(Gln) + 68 Gly-tRNA(Gly) + 82 Lys-tRNA(Lys) + 58 Phe-tRNA(Phe) + 51 Pro-tRNA(Pro) + 62 Ser-tRNA(Ser) + 49 Thr-tRNA(Thr) + 75 Asp-tRNA(Asp) + 34 s_0428 + 82 s_0748 → 4106 H+ + 2053 ADP + 4106 phosphate + 2053 GDP + 74 tRNA(Val), cytoplasmic + 54 tRNA(Ile), cytoplasmic + 75 tRNA(Leu), cytoplasmic + 19 tRNA(Trp), cytoplasmic + 10 tRNA(Met), cytoplasmic + 7 tRNA(Cys), cytoplasmic + 37 tRNA(His), cytoplasmic + 54 tRNA(Tyr), cytoplasmic + 49 tRNA(Ala), cytoplasmic + 58 tRNA(Asn), cytoplasmic + 28 tRNA(Gln), cytoplasmic + 68 tRNA(Gly), cytoplasmic + 82 tRNA(Lys), cytoplasmic + 58 tRNA(Phe), cytoplasmic + 51 tRNA(Pro), cytoplasmic + 62 tRNA(Ser), cytoplasmic + 49 tRNA(Thr), cytoplasmic + 75 tRNA(Asp), cytoplasmic + KLMA 30009 peptide + 34 s_1583 + 82 s_1591  (cytoplasm)